Pathway: Biosynthesis of cofactors - Ignicoccus hospitalis
KEGG pathway iho01240
Organism: Ignicoccus hospitalis (Prokaryotes > Archaea > Thermoproteota > Ignicoccus)
Projected from a reference pathway through KEGG orthologs, so not all of it need apply to this organism.
Class: Pathway map

De novo pyrimidine biosynthesis, glutamine (+ PRPP) => UMP (module M00051, complete in this genome)
1) L-Glutamine => Carbamoyl phosphate. 2 ATP + L-Glutamine + HCO3- + H2O <=> 2 ADP + Orthophosphate + L-Glutamate + Carbamoyl phosphate (R00575, EC 6.3.5.5). Catalysed by carbamoyl-phosphate synthase large subunit: Igni_1399; carbamoyl-phosphate synthase small subunit: Igni_1400.
2) Carbamoyl phosphate => N-Carbamoyl-L-aspartate. Carbamoyl phosphate + L-Aspartate <=> Orthophosphate + N-Carbamoyl-L-aspartate (R01397, EC 2.1.3.2). Catalysed by aspartate carbamoyltransferase catalytic subunit: Igni_0044; aspartate carbamoyltransferase regulatory subunit: Igni_0043.
3) N-Carbamoyl-L-aspartate => (S)-Dihydroorotate. (S)-Dihydroorotate + H2O <=> N-Carbamoyl-L-aspartate (R01993, EC 3.5.2.3). Catalysed by dihydroorotase: Igni_0596.
4) (S)-Dihydroorotate => Orotate. (S)-Dihydroorotate + NAD+ <=> Orotate + H+ + NADH (R01869, EC 1.3.1.14). Catalysed by dihydroorotate dehydrogenase electron transfer subunit: Igni_0042; dihydroorotate dehydrogenase (NAD+) catalytic subunit: Igni_0227.
5) Orotate + 5-Phospho-alpha-D-ribose 1-diphosphate => Orotidine 5'-phosphate. Orotidine 5'-phosphate + Diphosphate <=> Orotate + 5-Phospho-alpha-D-ribose 1-diphosphate (R01870, EC 2.4.2.10). Catalysed by orotate phosphoribosyltransferase: Igni_0495.
6) Orotidine 5'-phosphate => UMP. Orotidine 5'-phosphate <=> UMP + CO2 (R00965, EC 4.1.1.23). Catalysed by orotidine-5'-phosphate decarboxylase: Igni_1358.

Pyrimidine ribonucleotide biosynthesis, UMP => UDP/UTP,CDP/CTP (module M00052, complete in this genome)
1) UMP <=> UDP. ATP + UMP <=> ADP + UDP (R00158, EC 2.7.4.22). Catalysed by uridylate kinase: Igni_0733.
2) UDP <=> UTP. ATP + UDP <=> ADP + UTP (R00156, EC 2.7.4.6). Catalysed by nucleoside-diphosphate kinase: Igni_0725.
3) UTP => CTP. ATP + UTP + Ammonia <=> ADP + Orthophosphate + CTP (R00571, EC 6.3.4.2). Catalysed by CTP synthase: Igni_0331. Alternatively: ATP + UTP + L-Glutamine + H2O <=> ADP + Orthophosphate + CTP + L-Glutamate (R00573, EC 6.3.4.2). Catalysed by CTP synthase: Igni_0331.
4) CTP <=> CDP. ATP + CDP <=> ADP + CTP (R00570, EC 2.7.4.6). Catalysed by nucleoside-diphosphate kinase: Igni_0725.

Molybdenum cofactor biosynthesis, GTP => molybdenum cofactor (module M00880, complete in this genome)
1) GTP => (8S)-3',8-Cyclo-7,8-dihydroguanosine 5'-triphosphate. GTP + S-Adenosyl-L-methionine + Reduced acceptor <=> (8S)-3',8-Cyclo-7,8-dihydroguanosine 5'-triphosphate + 5'-Deoxyadenosine + L-Methionine + Acceptor (R09394, EC 4.1.99.22). Catalysed by GTP 3',8-cyclase: Igni_0698.
2) (8S)-3',8-Cyclo-7,8-dihydroguanosine 5'-triphosphate => Precursor Z. (8S)-3',8-Cyclo-7,8-dihydroguanosine 5'-triphosphate + H2O <=> Precursor Z + Diphosphate (R11372, EC 4.6.1.17). Catalysed by cyclic pyranopterin monophosphate synthase: Igni_1202.
3) Precursor Z => Molybdopterin. Precursor Z + 2 Thiocarboxy-[sulfur-carrier protein] <=> Molybdopterin + 2 Sulfur-carrier protein (R09395, EC 2.8.1.12). Catalysed by MoaE-MoaD fusion protein: Igni_0260.
4) Molybdopterin => Adenylated molybdopterin. ATP + Molybdopterin <=> Diphosphate + Adenylated molybdopterin (R09726, EC 2.7.7.75). Catalysed by molybdopterin adenylyltransferase: Igni_0011.
5) Adenylated molybdopterin => Molybdoenzyme molybdenum cofactor. Adenylated molybdopterin + Molybdate <=> Molybdoenzyme molybdenum cofactor + AMP + H2O (R09735, EC 2.10.1.1). Catalysed by molybdopterin molybdotransferase: Igni_0162, Igni_1390.

Thiamine biosynthesis, archaea, AIR (+ NAD+) => TMP/TPP (module M00896, complete in this genome)
1) Glycine + NAD+ => ADP-5-ethyl-4-methylthiazole-2-carboxylate. NAD+ + Glycine + Hydrogen sulfide <=> Nicotinamide + ADP-5-ethyl-4-methylthiazole-2-carboxylate + 3 H2O (R12026, EC 2.4.2.59). Catalysed by sulfide-dependent adenosine diphosphate thiazole synthase: Igni_0560.
2) ADP-5-ethyl-4-methylthiazole-2-carboxylate => 2-(2-Carboxy-4-methylthiazol-5-yl)ethyl phosphate. Reaction R10711. No gene is listed for this step.
3) New starting compound: Aminoimidazole ribotide => 4-Amino-2-methyl-5-(phosphooxymethyl)pyrimidine. Aminoimidazole ribotide + S-Adenosyl-L-methionine <=> 4-Amino-2-methyl-5-(phosphooxymethyl)pyrimidine + 5'-Deoxyadenosine + L-Methionine + Formate + CO (R03472, EC 4.1.99.17). Catalysed by phosphomethylpyrimidine synthase: Igni_0104.
4) 4-Amino-2-methyl-5-(phosphooxymethyl)pyrimidine => 4-Amino-5-hydroxymethyl-2-methylpyrimidine diphosphate. ATP + 4-Amino-2-methyl-5-(phosphooxymethyl)pyrimidine <=> ADP + 4-Amino-5-hydroxymethyl-2-methylpyrimidine diphosphate (R04509, EC 2.7.4.7). Catalysed by hydroxymethylpyrimidine kinase / phosphomethylpyrimidine kinase / thiamine-phosphate diphosphorylase: Igni_0888.
5) 4-Amino-5-hydroxymethyl-2-methylpyrimidine diphosphate + 2-(2-Carboxy-4-methylthiazol-5-yl)ethyl phosphate => Thiamin monophosphate. 4-Amino-5-hydroxymethyl-2-methylpyrimidine diphosphate + 2-(2-Carboxy-4-methylthiazol-5-yl)ethyl phosphate <=> Thiamin monophosphate + Diphosphate + CO2 (R10712, EC 2.5.1.3). Catalysed by hydroxymethylpyrimidine kinase / phosphomethylpyrimidine kinase / thiamine-phosphate diphosphorylase: Igni_0888.
6) Thiamin monophosphate => Thiamin diphosphate. ATP + Thiamin monophosphate <=> ADP + Thiamin diphosphate (R00617, EC 2.7.4.16). Catalysed by thiamine-monophosphate kinase: Igni_0219.

Adenine ribonucleotide biosynthesis, IMP => ADP,ATP (module M00049, complete in this genome)
1) IMP => N6-(1,2-Dicarboxyethyl)-AMP. GTP + IMP + L-Aspartate <=> GDP + Orthophosphate + N6-(1,2-Dicarboxyethyl)-AMP (R01135, EC 6.3.4.4). Catalysed by adenylosuccinate synthase: Igni_0346.
2) N6-(1,2-Dicarboxyethyl)-AMP => AMP. N6-(1,2-Dicarboxyethyl)-AMP <=> Fumarate + AMP (R01083, EC 4.3.2.2). Catalysed by adenylosuccinate lyase: Igni_0400.
3) AMP => ADP. ATP + AMP <=> 2 ADP (R00127, EC 2.7.4.3). Catalysed by adenylate kinase: Igni_1198; adenylate kinase: Igni_0222, Igni_0957.
4) ADP => ATP. ATP + NDP <=> ADP + Nucleoside triphosphate (R00331, EC 2.7.4.6). Catalysed by nucleoside-diphosphate kinase: Igni_0725.

Siroheme biosynthesis, glutamyl-tRNA => siroheme (module M00846, partly present)
1) L-Glutamyl-tRNA(Glu) => (S)-4-Amino-5-oxopentanoate. L-Glutamyl-tRNA(Glu) + NADPH + H+ <=> (S)-4-Amino-5-oxopentanoate + tRNA(Glu) + NADP+ (R04109, EC 1.2.1.70). Catalysed by glutamyl-tRNA reductase: Igni_0512.
2) (S)-4-Amino-5-oxopentanoate => 5-Aminolevulinate. 5-Aminolevulinate <=> (S)-4-Amino-5-oxopentanoate (R02272, EC 5.4.3.8). Catalysed by glutamate-1-semialdehyde 2,1-aminomutase: Igni_0683.
3) 5-Aminolevulinate => Porphobilinogen. 2 5-Aminolevulinate <=> Porphobilinogen + 2 H2O (R00036, EC 4.2.1.24). Catalysed by porphobilinogen synthase: Igni_0324.
4) Porphobilinogen => Hydroxymethylbilane. 4 Porphobilinogen + H2O <=> Hydroxymethylbilane + 4 Ammonia (R00084, EC 2.5.1.61). Catalysed by hydroxymethylbilane synthase: Igni_0684.
5) Hydroxymethylbilane => Uroporphyrinogen III. Hydroxymethylbilane <=> Uroporphyrinogen III + H2O (R03165, EC 4.2.1.75). Catalysed by uroporphyrinogen-III synthase: Igni_0090.
6) Uroporphyrinogen III => Precorrin 2. 2 S-Adenosyl-L-methionine + Uroporphyrinogen III <=> 2 S-Adenosyl-L-homocysteine + Precorrin 2 (R03194, EC 2.1.1.107). Catalysed by uroporphyrin-III C-methyltransferase: Igni_0089.
7) Precorrin 2 => Sirohydrochlorin. Precorrin 2 + NAD+ <=> Sirohydrochlorin + NADH + H+ (R03947, EC 1.3.1.76). Catalysed by precorrin-2 dehydrogenase: Igni_0483.
8) Sirohydrochlorin => Siroheme. Reaction R02864. No gene is listed for this step.

NAD biosynthesis, aspartate => quinolinate => NAD (module M00115, partly present)
1) L-Aspartate => Iminoaspartate. L-Aspartate + NAD+ <=> Iminoaspartate + NADH + H+ (R07410, EC 1.4.1.21). Catalysed by aspartate dehydrogenase: Igni_0786, Igni_1349. Alternatively: L-Aspartate + NADP+ <=> Iminoaspartate + NADPH + H+ (R07407, EC 1.4.1.21). Catalysed by aspartate dehydrogenase: Igni_0786, Igni_1349.
2) Iminoaspartate => Quinolinate. Quinolinate + 2 H2O + Orthophosphate <=> Iminoaspartate + Glycerone phosphate (R04292, EC 2.5.1.72). Catalysed by quinolinate synthase: Igni_0641.
3) Quinolinate => Nicotinate D-ribonucleotide. Nicotinate D-ribonucleotide + Diphosphate + CO2 <=> Quinolinate + 5-Phospho-alpha-D-ribose 1-diphosphate (R03348, EC 2.4.2.19). Catalysed by nicotinate-nucleotide pyrophosphorylase (carboxylating): Igni_1350.
4) Nicotinate D-ribonucleotide => Deamino-NAD+. Reaction R03005. No gene is listed for this step.
5) Deamino-NAD+ => NAD+. ATP + Deamino-NAD+ + Ammonia <=> AMP + Diphosphate + NAD+ (R00189, EC 6.3.1.5). Catalysed by NAD+ synthase: Igni_1391.

Riboflavin biosynthesis, fungi, GTP => riboflavin/FMN/FAD (module M00911, partly present)
1) GTP => 2,5-Diamino-6-(5-phospho-D-ribosylamino)pyrimidin-4(3H)-one. Reaction R00425. No gene is listed for this step.
2) 2,5-Diamino-6-(5-phospho-D-ribosylamino)pyrimidin-4(3H)-one => 2,5-Diamino-6-(5-phospho-D-ribitylamino)pyrimidin-4(3H)-one. 2,5-Diamino-6-(5-phospho-D-ribosylamino)pyrimidin-4(3H)-one + NADH + H+ <=> 2,5-Diamino-6-(5-phospho-D-ribitylamino)pyrimidin-4(3H)-one + NAD+ (R09375, EC 1.1.1.302). Catalysed by 2,5-diamino-6-(ribosylamino)-4(3H)-pyrimidinone 5'-phosphate reductase: Igni_0956. Alternatively: 2,5-Diamino-6-(5-phospho-D-ribosylamino)pyrimidin-4(3H)-one + NADPH + H+ <=> 2,5-Diamino-6-(5-phospho-D-ribitylamino)pyrimidin-4(3H)-one + NADP+ (R09376, EC 1.1.1.302). Catalysed by 2,5-diamino-6-(ribosylamino)-4(3H)-pyrimidinone 5'-phosphate reductase: Igni_0956.
3) 2,5-Diamino-6-(5-phospho-D-ribitylamino)pyrimidin-4(3H)-one => 5-Amino-6-(5'-phospho-D-ribitylamino)uracil. Reaction R09377. No gene is listed for this step.
4) 5-Amino-6-(5'-phospho-D-ribitylamino)uracil => 5-Amino-6-(1-D-ribitylamino)uracil. Reaction R07280. No gene is listed for this step.
5) New starting compound: D-Ribulose 5-phosphate => L-3,4-Dihydroxybutan-2-one 4-phosphate. D-Ribulose 5-phosphate <=> L-3,4-Dihydroxybutan-2-one 4-phosphate + Formate (R07281, EC 4.1.99.12). Catalysed by 3,4-dihydroxy 2-butanone 4-phosphate synthase: Igni_0421.
6) 5-Amino-6-(1-D-ribitylamino)uracil + L-3,4-Dihydroxybutan-2-one 4-phosphate => 6,7-Dimethyl-8-(D-ribityl)lumazine. 5-Amino-6-(1-D-ribitylamino)uracil + L-3,4-Dihydroxybutan-2-one 4-phosphate <=> 6,7-Dimethyl-8-(D-ribityl)lumazine + 2 H2O + Orthophosphate (R04457, EC 2.5.1.78). Catalysed by 6,7-dimethyl-8-ribityllumazine synthase: Igni_0936.
7) 6,7-Dimethyl-8-(D-ribityl)lumazine => Riboflavin. 2 6,7-Dimethyl-8-(D-ribityl)lumazine <=> Riboflavin + 5-Amino-6-(1-D-ribitylamino)uracil (R00066, EC 2.5.1.9). Catalysed by riboflavin synthase: Igni_1334.
8) Riboflavin => FMN. Reaction R00549. No gene is listed for this step.
9) FMN => FAD. Reaction R00161. No gene is listed for this step.

Coenzyme A biosynthesis, archaea, 2-oxoisovalerate => 4-phosphopantoate => CoA (module M00914, partly present)
1) 3-Methyl-2-oxobutanoic acid => 2-Dehydropantoate. 5,10-Methylenetetrahydrofolate + 3-Methyl-2-oxobutanoic acid + H2O <=> Tetrahydrofolate + 2-Dehydropantoate (R01226, EC 2.1.2.11). Catalysed by 3-methyl-2-oxobutanoate hydroxymethyltransferase: Igni_0392.
2) 2-Dehydropantoate => (R)-Pantoate. Reaction R02472. No gene is listed for this step.
3) (R)-Pantoate => (R)-4-Phosphopantoate. ATP + (R)-Pantoate <=> ADP + (R)-4-Phosphopantoate (R09378, EC 2.7.1.169). Catalysed by pantoate kinase: Igni_0317.
4) (R)-4-Phosphopantoate => D-4'-Phosphopantothenate. ATP + (R)-4-Phosphopantoate + beta-Alanine <=> AMP + Diphosphate + D-4'-Phosphopantothenate (R09379, EC 6.3.2.36). Catalysed by 4-phosphopantoate---beta-alanine ligase: Igni_0452.
5) D-4'-Phosphopantothenate => (R)-4'-Phosphopantothenoyl-L-cysteine. CTP + D-4'-Phosphopantothenate + L-Cysteine <=> CMP + Diphosphate + (R)-4'-Phosphopantothenoyl-L-cysteine (R04231, EC 6.3.2.5). Catalysed by phosphopantothenoylcysteine decarboxylase / phosphopantothenate---cysteine ligase: Igni_0554.
6) (R)-4'-Phosphopantothenoyl-L-cysteine => Pantetheine 4'-phosphate. (R)-4'-Phosphopantothenoyl-L-cysteine <=> Pantetheine 4'-phosphate + CO2 (R03269, EC 4.1.1.36). Catalysed by phosphopantothenoylcysteine decarboxylase / phosphopantothenate---cysteine ligase: Igni_0554.
7) Pantetheine 4'-phosphate => Dephospho-CoA. Reaction R03035. No gene is listed for this step.
8) Dephospho-CoA => CoA. GTP + Dephospho-CoA <=> GDP + CoA (R12608, EC 2.7.1.237). Catalysed by GTP-dependent dephospho-CoA kinase: Igni_0082.

Menaquinone biosynthesis, modified futalosine pathway (module M00931, partly present)
1) Chorismate => 3-[(1-Carboxyvinyl)oxy]benzoate. Reaction R10666. No gene is listed for this step.
2) 3-[(1-Carboxyvinyl)oxy]benzoate => 6-Amino-6-deoxyfutalosine. S-Adenosyl-L-methionine + 3-[(1-Carboxyvinyl)oxy]benzoate + H2O <=> 6-Amino-6-deoxyfutalosine + L-Methionine + HCO3- (R10667, EC 2.5.1.120). Catalysed by aminodeoxyfutalosine synthase: Igni_1086.
3) 6-Amino-6-deoxyfutalosine => Dehypoxanthine futalosine. Reaction R10668. No gene is listed for this step.
4) Dehypoxanthine futalosine => Cyclic dehypoxanthine futalosine. Dehypoxanthine futalosine + S-Adenosyl-L-methionine <=> Cyclic dehypoxanthine futalosine + 5'-Deoxyadenosine + L-Methionine (R08588, EC 1.21.98.1). Catalysed by cyclic dehypoxanthinyl futalosine synthase: Igni_0868.
5) Cyclic dehypoxanthine futalosine => 1,4-Dihydroxy-6-naphthoate. Cyclic dehypoxanthine futalosine <=> 1,4-Dihydroxy-6-naphthoate + Glycerone (R08589, EC 4.1.99.29). Catalysed by 5,8-dihydroxy-2-naphthoate synthase: Igni_0875.

Heme biosynthesis, archaea, siroheme => heme (module M00847, partly present)
1) Siroheme => 12,18-Didecarboxysiroheme. Reaction R12000. No gene is listed for this step.
2) 12,18-Didecarboxysiroheme <=> Fe-coproporphyrin III (R12001). Catalysed by Fe-coproporphyrin III synthase: Igni_0630.
3) Fe-coproporphyrin III => Heme. Fe-coproporphyrin III + 2 S-Adenosyl-L-methionine <=> Heme + 2 CO2 + 2 5'-Deoxyadenosine + 2 L-Methionine (R12002, EC 1.3.98.6). Catalysed by AdoMet-dependent heme synthase: Igni_0397.

Further reactions
* (1R,6R)-6-Hydroxy-2-succinylcyclohexa-2,4-diene-1-carboxylate => 2-Succinylbenzoate. 2-Succinylbenzoate + H2O <=> (1R,6R)-6-Hydroxy-2-succinylcyclohexa-2,4-diene-1-carboxylate (R04031, EC 4.2.1.113). Catalysed by o-succinylbenzoate synthase: Igni_1189.
* L-Glutamate => L-Glutamyl-tRNA(Glu). tRNA(Glu) + L-Glutamate + ATP <=> L-Glutamyl-tRNA(Glu) + Diphosphate + AMP (R05578, EC 6.1.1.17). Catalysed by glutamyl-tRNA synthetase: Igni_1110.
* 3-Ketoglutaryl-[acp] methyl ester => 3-Hydroxyglutaryl-[acp] methyl ester. 3-Ketoglutaryl-[acp] methyl ester + NADPH + H+ <=> 3-Hydroxyglutaryl-[acp] methyl ester + NADP+ (R10116, EC 1.1.1.100). Catalysed by 3-oxoacyl-[acyl-carrier protein] reductase: Igni_1036.
* 3-Ketopimeloyl-[acp] methyl ester => 3-Hydroxypimeloyl-[acp] methyl ester. 3-Ketopimeloyl-[acp] methyl ester + NADPH + H+ <=> 3-Hydroxypimeloyl-[acp] methyl ester + NADP+ (R10120, EC 1.1.1.100). Catalysed by 3-oxoacyl-[acyl-carrier protein] reductase: Igni_1036.
* Adenylyl-[sulfur-carrier protein] => Thiocarboxy-[sulfur-carrier protein]. [Enzyme]-S-sulfanylcysteine + Adenylyl-[sulfur-carrier protein] + Reduced acceptor <=> AMP + Thiocarboxy-[sulfur-carrier protein] + [Enzyme]-cysteine + Acceptor (R07461, EC 2.8.1.4). Catalysed by tRNA uracil 4-sulfurtransferase: Igni_0412, Igni_0904.
* 4-Hydroxybenzoate + all-trans-Polyprenyl diphosphate => 4-Hydroxy-3-polyprenylbenzoate. all-trans-Polyprenyl diphosphate + 4-Hydroxybenzoate <=> 4-Hydroxy-3-polyprenylbenzoate + Diphosphate (R05000, EC 2.5.1.39). Catalysed by 4-hydroxybenzoate polyprenyltransferase: Igni_0457.
* 4-Hydroxy-3-polyprenylbenzoate => 2-Polyprenylphenol. 2-Polyprenylphenol + CO2 <=> 4-Hydroxy-3-polyprenylbenzoate (R04985, EC 4.1.1.98). Catalysed by 4-hydroxy-3-polyprenylbenzoate decarboxylase: Igni_0571; flavin prenyltransferase: Igni_0388.
* D-Mannose 1-phosphate => GDP-mannose. GTP + D-Mannose 1-phosphate <=> Diphosphate + GDP-mannose (R00885, EC 2.7.7.13). Catalysed by mannose-1-phosphate guanylyltransferase: Igni_1159.
* Tetrahydrofolate => 5,10-Methylenetetrahydrofolate. 5,10-Methylenetetrahydrofolate + Glycine + H2O <=> Tetrahydrofolate + L-Serine (R00945, EC 2.1.2.1). Catalysed by glycine hydroxymethyltransferase: Igni_1091.
* D-Ribose 5-phosphate + D-Glyceraldehyde 3-phosphate + L-Glutamine => Pyridoxal phosphate. D-Ribose 5-phosphate + D-Glyceraldehyde 3-phosphate + L-Glutamine <=> Pyridoxal phosphate + L-Glutamate + 3 H2O + Orthophosphate (R10089, EC 4.3.3.6). Catalysed by pyridoxal 5'-phosphate synthase pdxS subunit: Igni_0156; pyridoxal 5'-phosphate synthase pdxT subunit: Igni_0155.
* GTP => 7,8-Dihydroneopterin 3'-triphosphate. GTP + H2O <=> 7,8-Dihydroneopterin 3'-triphosphate + Formate (R00424, EC 3.5.4.16). Catalysed by GTP cyclohydrolase IA: Igni_0632.
* 7,8-Dihydroneopterin 3'-triphosphate => 6-Pyruvoyltetrahydropterin. 7,8-Dihydroneopterin 3'-triphosphate <=> 6-Pyruvoyltetrahydropterin + Triphosphate (R04286, EC 4.2.3.12). Catalysed by 6-pyruvoyltetrahydropterin/6-carboxytetrahydropterin synthase: Igni_0779.
* 4-Methyl-5-(2-phosphooxyethyl)thiazole + 4-Amino-5-hydroxymethyl-2-methylpyrimidine diphosphate => Thiamin monophosphate. 4-Amino-5-hydroxymethyl-2-methylpyrimidine diphosphate + 4-Methyl-5-(2-phosphooxyethyl)thiazole <=> Diphosphate + Thiamin monophosphate (R03223, EC 2.5.1.3). Catalysed by hydroxymethylpyrimidine kinase / phosphomethylpyrimidine kinase / thiamine-phosphate diphosphorylase: Igni_0888.
* NAD+ => NADP+. ATP + NAD+ <=> ADP + NADP+ (R00104, EC 2.7.1.23). Catalysed by NAD+ kinase: Igni_0536.
* 6-Hydroxymethyl-7,8-dihydropterin diphosphate => N-[(7,8-Dihydropterin-6-yl)methyl]-4-(beta-D-ribofuranosyl)aniline 5'-phosphate. 6-Hydroxymethyl-7,8-dihydropterin diphosphate + 4-(beta-D-Ribofuranosyl)aniline 5'-phosphate <=> N-[(7,8-Dihydropterin-6-yl)methyl]-4-(beta-D-ribofuranosyl)aniline 5'-phosphate + Diphosphate (R10339, EC 2.5.1.105). Catalysed by 7,8-dihydropterin-6-yl-methyl-4-(beta-D-ribofuranosyl)aminobenzene 5'-phosphate synthase: Igni_0976.
* 4-Amino-5-hydroxymethyl-2-methylpyrimidine => 4-Amino-2-methyl-5-(phosphooxymethyl)pyrimidine. ATP + 4-Amino-5-hydroxymethyl-2-methylpyrimidine <=> ADP + 4-Amino-2-methyl-5-(phosphooxymethyl)pyrimidine (R03471, EC 2.7.1.49). Catalysed by hydroxymethylpyrimidine kinase / phosphomethylpyrimidine kinase / thiamine-phosphate diphosphorylase: Igni_0888.
* L-Methionine => S-Adenosyl-L-methionine. Orthophosphate + Diphosphate + S-Adenosyl-L-methionine <=> ATP + L-Methionine + H2O (R00177, EC 2.5.1.6). Catalysed by S-adenosylmethionine synthetase: Igni_0158.
* Nicotinate => Nicotinate D-ribonucleotide. Nicotinate D-ribonucleotide + Diphosphate + ADP + Orthophosphate <=> Nicotinate + 5-Phospho-alpha-D-ribose 1-diphosphate + ATP + H2O + H+ (R01724, EC 6.3.4.21). Catalysed by nicotinate phosphoribosyltransferase: Igni_0021.
* 7,8-Dihydromethanopterin => 5,6,7,8-Tetrahydromethanopterin. 5,6,7,8-Tetrahydromethanopterin + Acceptor <=> 7,8-Dihydromethanopterin + Reduced acceptor (R10802, EC 1.5.99.15). Catalysed by dihydromethanopterin reductase (acceptor): Igni_0932.

Modules complete in this genome
* Adenine ribonucleotide biosynthesis, IMP => ADP,ATP (M00049)
* De novo pyrimidine biosynthesis, glutamine (+ PRPP) => UMP (M00051)
* Pyrimidine ribonucleotide biosynthesis, UMP => UDP/UTP,CDP/CTP (M00052)
* Molybdenum cofactor biosynthesis, GTP => molybdenum cofactor (M00880)
* Pyridoxal phosphate biosynthesis, R5P + glyceraldehyde-3P + glutamine => pyridoxal-P (M00916)
* Thiamine biosynthesis, archaea, AIR (+ NAD+) => TMP/TPP (M00896)
